One subsystem of C_beijerinckii_791 (DriesClose/Validation-PaRMMoSaHN), a genome-scale metabolic model of an organism or community that the file does not name: 11 reactions and 8 genes.

reaction | equation | compartment | EC | gene rule | PMID
4-Hydroxybenzaldehyde:NADP+ oxidoreductase | H2O + NADP + p-Hydroxybenzaldehyde ⇌ 2 H+ + NADPH + 4-Hydroxybenzoate | cytosol | 1.2.1.7 | HFBJIN_10130 | -
benzaldehyde:NADP+ oxidoreductase | H2O + NADP + Benzaldehyde ⇌ 2 H+ + NADPH + Benzoate | cytosol | 1.2.1.7 | HFBJIN_10130 | -
cyclohexanol:NAD+ oxidoreductase | H+ + NADH + Cyclohexanone ⇌ NAD + Hexalin | cytosol | 1.1.1.245 | HFBJIN_05825 | -
Phenylethylalcohol:NAD+ oxidoreductase | NAD + 2-phenylethanol ⇌ H+ + NADH + alpha-Tolualdehyde | cytosol | 1.1.1.1 | HFBJIN_01535 or HFBJIN_08115 | -
4-Hydroxyphenylethanol:NAD+ oxidoreductase | NAD + Tyrosol ⇌ H+ + NADH + 4-Hydroxyphenylacetaldehyde | cytosol | 1.1.1.1 | HFBJIN_01535 or HFBJIN_08115 | -
p-Methylbenzaldehyde:NADP+ oxidoreductase | H2O + NADP + p-Tolualdehyde ⇌ 2 H+ + NADPH + Toluate | cytosol | 1.2.1.7 | HFBJIN_04055 or HFBJIN_10130 or HFBJIN_11770 or HFBJIN_13430 or HFBJIN_25270 | -
Benzaldehyde dehydrogenase | H2O + NAD + p-Tolualdehyde ⇌ 2 H+ + NADH + Toluate | cytosol | 1.2.1.7 | HFBJIN_10130 | -
rxn03934 | H2O + NADP + o-Tolualdehyde ⇌ 2 H+ + NADPH + o-Toluate | cytosol | 1.2.1.7 | HFBJIN_04055 or HFBJIN_10130 or HFBJIN_11770 or HFBJIN_13430 or HFBJIN_25270 | -
rxn03935 | H2O + NADP + m-Tolualdehyde ⇌ 2 H+ + NADPH + m-toluate | cytosol | 1.2.1.7 | HFBJIN_04055 or HFBJIN_10130 or HFBJIN_11770 or HFBJIN_13430 or HFBJIN_25270 | -
Benzaldehyde dehydrogenase | H2O + NAD + m-Tolualdehyde ⇌ 2 H+ + NADH + m-toluate | cytosol | 1.2.1.7 | HFBJIN_10130 | -
3-hydroxybenzaldehyde:NADP+ oxidoreductase | H2O + NADP + 3-Hydroxybenzaldehyde ⇌ 2 H+ + NADPH + 3-Hydroxybenzoate | cytosol | 1.2.1.7 | HFBJIN_10130 | -

Genes: HFBJIN_10130, HFBJIN_05825, HFBJIN_01535, HFBJIN_08115, HFBJIN_04055, HFBJIN_11770, HFBJIN_13430, HFBJIN_25270

Subsystem: m-cresol degradation